Synthesis and degradation of ketone bodies in [Clostridium] sp. CAG:1024 (metagenomic species pangenome msp_0720)
Subsystem of Gut microbiome atlas model msp_0720, a genome-scale metabolic model of [Clostridium] sp. CAG:1024 (metagenomic species pangenome msp_0720). It holds 3 reactions.
The model file names no subsystems; reactions are grouped by the subsystem or pathway that their identifiers have in BiGG, VMH, KEGG or MetaCyc, so a group may be only a fragment of its pathway.

1. (S)-3-Hydroxy-3-methylglutaryl-CoA acetoacetate-lyase (rxn00991), EC 4.1.3.4
   HMG-CoA <-> Acetyl-CoA + Acetoacetate  (cytosol)

2. Succinyl-CoA:3-oxo-acid CoA-transferase (rxn00290), EC 2.8.3.5
   Succinyl-CoA + Acetoacetate <-> Succinate + Acetoacetyl-CoA  (cytosol)

3. (R)-3-Hydroxybutanoate:NAD+ oxidoreductase (rxn00992), EC 1.1.1.30
   NAD + (R)-3-Hydroxybutanoate <-> NADH + H+ + Acetoacetate  (cytosol)